One subsystem of Path2Models BMID000000140996, a genome-scale metabolic model of Yarrowia lipolytica (strain CLIB 122 / E 150): 1 reaction and 1 gene.
The model assigns no subsystems; reactions are grouped by the KEGG pathway of their KEGG reaction, so a group may be only a fragment of its pathway. Arrows are two-way because the pipeline did not curate directions.

- H(+) + diphosphate(3-) + CMP-2-aminoethylphosphonate <-> (2-aminoethyl)phosphonic acid zwitterion + CTP(3-) in the intracellular. CTP:ethanolamine-phosphate cytidylyltransferase (EC 2.7.7.14), encoded by YALI0C06303g.

Subsystem: Phosphonate and phosphinate metabolism